# Cardiolipin Biosynthesis CL(14:1(11Z)/15:0/18:1(11Z)/23:1(9Z)) (SMP0008920, PW009778)

Organism: Saccharomyces cerevisiae
Category: Metabolite Pathway / Metabolic

## Summary
The biosynthesis of cardiolipin (CL) begins in the endoplasmic reticulum. Glycerone phosphate interacts with an NADPH resulting in the release of NADP and glycerol 3-phosphate. Glycerol 3-phosphate reacts with glycerol-3-phosphate O-acyltransferase resulting in the release of 1-acyl-sn-glycerol 3-phosphate (lysophosphatidic acid or LysoPA). The resulting compound reacts with an acyl-CoA via lysophosphatidate acyltransferase, resulting in the release of a phosphatidic acid (PA or 1,2-diacyl-sn-glycerol 3-phosphate). Phosphatidic acid is transported to the mitochondrial outer membrane. Once in, it gets transported into the mitochondrial inner membrane. The phosphatidic acid reacts with cytidine triphosphate through a phosphatidate cytidyltransferase resulting in the release of a CDP-diacylglycerol (CDP-DG). The resulting compound reacts with a glycerol 3-phosphate through a CDP-diacylglycerol-glycerol-3-phosphate 3-phosphatidyltransferase resulting in the release of cytidine monophosphate and phosphatidylglycerophosphate (PGP). PGP reacts with phosphatidylglycerophosphatase GEP4 resulting in the release of phosphatidylglycerol (PG). PG reacts with a CDP-DG through a cardiolipin synthase resulting in the release of CL and cytidine monophosphate. Cardiolipin remodelling begins with the removal of an acyl chain to form 1-monolysocardiolipin (1-MLCL) via the lipase Cld1p. This is followed by the enzyme Taz1p transferring an acyl chain from a phospholipid (e.g. phosphatidylcholine) to reform cardiolipin.

## Proteins
Glycerol-3-phosphate O-acyltransferase 2 (GPT2, P36148); Glycerol-3-phosphate O-acyltransferase 1 (SCT1, P32784); acyl-CoA:lyso-phospholipid acyltransferase (ALE1, Q08548); Probable 1-acyl-sn-glycerol-3-phosphate acyltransferase (SLC1, P33333); Lipase 4 (TGL4, P36165); Lysophosphatidic acid:oleoyl-CoA acyltransferase 1 (LOA1, Q06508); Lipase 5 (TGL5, Q12043); CDP-diacylglycerol--glycerol-3-phosphate 3-phosphatidyltransferase (PGS1, P25578); Phosphatidate cytidylyltransferase, mitochondrial (TAM41, P53230); Phosphatidylglycerophosphatase GEP4, mitochondrial (GEP4, P38812); Protein UPS1, mitochondrial (UPS1, Q05776); Mitochondrial distribution and morphology protein 34 (MDM34, P53083); Phosphatidate cytidylyltransferase (CDS1, P38221); Mitochondrial distribution and morphology protein 35 (MDM35, O60200); Maintenance of mitochondrial morphology protein 1 (MMM1, P41800); Mitochondrial distribution and morphology protein 10 (MDM10, P18409); Mitochondrial distribution and morphology protein 12 (MDM12, Q92328); Cardiolipin synthase (CMP-forming) (CRD1, Q07560); lipase Cldp1 (CENPK1137D_3078, N1P9W4); transacylase Taz1p (CENPK1137D_1833, N1NWI7)

## Metabolites
(2E)-Hexadecenoyl-CoA; 1-MLCL(0:0/16:0/16:0/16:0); 1-palmitoylglycerol 3-phosphate; 2-MLCL(16:0/16:0/16:0/0:0); CDP-DG(14:1(11Z)/15:0); CDP-DG(18:1(11Z)/23:1(9Z)); CL(14:1(11Z)/15:0/18:1(11Z)/23:1(9Z)); Coenzyme A; Cytidine monophosphate; Cytidine triphosphate; Glycerol 3-phosphate; Glycerone phosphate; Hydrogen Ion; NADP; NADPH; PA(14:1(11Z)/15:0); PG(16:0/16:0); PGP(16:0/16:0); Palmityl-CoA; Phosphate; Pyrophosphate; Water

## Reactions
1. Hydrogen Ion + Glycerone phosphate + NADPH => NADP + Glycerol 3-phosphate
2. (2E)-Hexadecenoyl-CoA + Glycerol 3-phosphate => Coenzyme A + 1-palmitoylglycerol 3-phosphate; enzyme: Glycerol-3-phosphate O-acyltransferase (GPT2, SCT1)
3. Palmityl-CoA + 1-palmitoylglycerol 3-phosphate => Coenzyme A + PA(14:1(11Z)/15:0); enzyme: oleoyl-CoA: lysophosphatidate acyltransferase (LOA1, ALE1, TGL4, SLC1, TGL5)
4. Transport: PA(14:1(11Z)/15:0) [Mitochondrial Outer Membrane] => PA(14:1(11Z)/15:0) [Inner Membrane]; transporter: Ups1/Mdm35p heterodimer (UPS1, MDM35)
5. Transport: PA(14:1(11Z)/15:0) [Endoplasmic Reticulum] => PA(14:1(11Z)/15:0) [Mitochondrial Outer Membrane]; transporter: ERMES COMPLEX (MMM1, MDM12, MDM10, MDM34)
6. Cytidine triphosphate + Hydrogen Ion + PA(14:1(11Z)/15:0) => CDP-DG(14:1(11Z)/15:0) + Pyrophosphate; enzyme: Phosphatidate cytidylyltransferase (CDS1, TAM41); EC 2.7.7.41
7. CDP-DG(14:1(11Z)/15:0) + Glycerol 3-phosphate => Cytidine monophosphate + PGP(16:0/16:0) + Hydrogen Ion; enzyme: CDP-diacylglycerol--glycerol-3-phosphate 3-phosphatidyltransferase (PGS1); EC 2.7.8.5
8. Water + PGP(16:0/16:0) => PG(16:0/16:0) + Phosphate; enzyme: Phosphatidylglycerophosphatase GEP4, mitochondrial (GEP4); EC 3.1.3.27
9. CDP-DG(18:1(11Z)/23:1(9Z)) + PG(16:0/16:0) => Cytidine monophosphate + Hydrogen Ion + CL(14:1(11Z)/15:0/18:1(11Z)/23:1(9Z)); enzyme: Cardiolipin synthase (CMP-forming) (CRD1); EC 2.7.8.41
10. CL(14:1(11Z)/15:0/18:1(11Z)/23:1(9Z)) => CL(14:1(11Z)/15:0/18:1(11Z)/23:1(9Z)) (the change is not specified)
11. CL(14:1(11Z)/15:0/18:1(11Z)/23:1(9Z)) => 1-MLCL(0:0/16:0/16:0/16:0); enzyme: lipase Cldp1 (CENPK1137D_3078)
12. 1-MLCL(0:0/16:0/16:0/16:0) => 2-MLCL(16:0/16:0/16:0/0:0)
13. 2-MLCL(16:0/16:0/16:0/0:0) => 2-MLCL(16:0/16:0/16:0/0:0) (the change is not specified)
14. 2-MLCL(16:0/16:0/16:0/0:0) => CL(14:1(11Z)/15:0/18:1(11Z)/23:1(9Z)); enzyme: transacylase Taz1p (CENPK1137D_1833)

## References
PMID 8196651, PMID 7961476, PMID 15210723, PMID 7476212, PMID 8789261, PMID 9169874, PMID 11544256, PMID 8196765, PMID 24374639, PMID 7608137, PMID 1332308, PMID 8972579, PMID 8203164